Alanine and aspartate metabolism in Mycobacterium abscessus 4S 0116 R
Subsystem of AGORA2 Mycobacterium abscessus 4S 0116 R, a genome-scale metabolic model of Mycobacterium abscessus 4S 0116 R, version 2.01. It holds 9 reactions and 15 genes.
Reactions are grouped by the subsystem they have in other AGORA2 strains.

- L-alanine + H2O + NAD+ => H+ + NADH + Ammonium + Pyruvate in the cytoplasm. L-alanine dehydrogenase (EC 1.4.1.1), encoded by 1001725.3.2795.peg.
- 2-methyl-3-oxopropanoate + L-alanine <=> (S)-3-aminoisobutyric acid + Pyruvate in the cytoplasm. ala-L[c]:3-oxopropanoate aminotransferase (EC 2.6.1.18), encoded by HJ96_RS08275.
- L-alanine <=> D-alanine in the cytoplasm. Alanine Racemase (EC 5.1.1.1), encoded by 1001725.3.3516.peg.
- 2 D-alanine + ATP => ADP + D-Alanyl-D-alanine + H+ + phosphate in the cytoplasm. D-alanine--D-alanine ligase (EC 6.3.2.4), no gene assigned.
- N(omega)-(L-Arginino)succinate <=> L-arginine + Fumarate in the cytoplasm. Argininosuccinate Lyase (EC 4.3.2.1), encoded by 1001725.3.281_26.peg or 1001725.3.790_25.peg.
- L-aspartate + ATP + L-citrulline => AMP + N(omega)-(L-Arginino)succinate + H+ + Diphosphate in the cytoplasm. Argininosuccinate Synthase (EC 6.3.4.5), encoded by 1001725.3.280_23.peg.
- L-aspartate + ATP + L-glutamine + H2O => AMP + L-asparagine + L-glutamate + H+ + Diphosphate in the cytoplasm. Asparagine Synthase (Glutamine-Hydrolysing) (EC 6.3.5.4), encoded by 1001725.3.1923_11.peg.
- L-asparagine + H2O => L-aspartate + Ammonium in the cytoplasm. L-Asparagine Amidohydrolase / Cyanoamino Acid Metabolism / Nitrogen Metabolism Ec:3.5.1.1 Ec:3.5.1.38, encoded by 1001725.3.2408_15.peg.
- 2-Oxoglutarate + L-aspartate <=> L-glutamate + Oxaloacetate in the cytoplasm. Aspartate Transaminase (EC 2.6.1.1), encoded by 1001725.3.13.peg or 1001725.3.1421.peg or 1001725.3.3104.peg or 1001725.3.3358.peg or 1001725.3.4121.peg or 1001725.3.923.peg or 1001725.3.956.peg.

Genes: 1001725.3.2795.peg, 1001725.3.3516.peg, 1001725.3.281_26.peg, 1001725.3.790_25.peg, 1001725.3.280_23.peg, 1001725.3.1923_11.peg, 1001725.3.13.peg, 1001725.3.1421.peg, 1001725.3.3104.peg, 1001725.3.3358.peg, 1001725.3.4121.peg, 1001725.3.923.peg, 1001725.3.956.peg, HJ96_RS08275, 1001725.3.2408_15.peg